One subsystem of metaCyc (sthiele/pyasp), a genome-scale metabolic model of an organism or community that the file does not name: 5 reactions.
The model file names no subsystems; reactions are grouped by the subsystem or pathway that their identifiers have in BiGG, VMH, KEGG or MetaCyc, so a group may be only a fragment of its pathway.

1. succinyl-CoA:L-arginine N2-succinyltransferase
   L-arginine: C6H15N4O2 + succinyl-CoA: C25H35N7O19P3S <=> H+: H + N2-succinyl-L-arginine: C10H17N4O5 + coenzyme A: C21H32N7O16P3S  (CCO-CYTOSOL)

2. N2-succinyl-L-arginine iminohydrolase (decarboxylating)
   N2-succinyl-L-arginine: C10H17N4O5 + 2 H2O: H2O <=> 2 ammonia: H3N + N2-succinyl-L-ornithine: C9H15N2O5 + CO2: CO2  (CCO-CYTOSOL)

3. N2-succinyl-L-ornithine:2-oxoglutarate 5-aminotransferase
   N2-succinyl-L-ornithine: C9H15N2O5 + 2-oxoglutarate: C5H4O5 <=> L-glutamate: C5H8NO4 + N2-succinyl-L-glutamate 5-semialdehyde: C9H11NO6  (CCO-CYTOSOL)

4. N-succinyl-L-glutamate 5-semialdehyde:NAD+ oxidoreductase
   N2-succinyl-L-glutamate 5-semialdehyde: C9H11NO6 + NAD+: C21H26N7O14P2 + H2O: H2O <=> N2-succinylglutamate: C9H10NO7 + NADH: C21H27N7O14P2 + 2 H+: H  (CCO-CYTOSOL)

5. N-succinyl-L-glutamate amidohydrolase
   N2-succinylglutamate: C9H10NO7 + H2O: H2O <=> L-glutamate: C5H8NO4 + succinate: C4H4O4  (CCO-CYTOSOL)

Subsystem: L-arginine degradation II (AST pathway)